SRR9275402.asm1 (Gibbons-Lab/2021_microbiome_course_data): Nucleotide Salvage Pathway
Organism: an organism or community that the file does not name
116 reactions and 67 genes.
The model file names no subsystems; reactions are grouped by the subsystem or pathway that their identifiers have in BiGG, VMH, KEGG or MetaCyc, so a group may be only a fragment of its pathway.

1. 3'-nucleotidase (CMP) (periplasm) (3NTD4pp), EC 3.1.3.6
   3 CMP + H2O → Cytidine + Phosphate  (periplasm)
   Genes: k141_372_175

2. 3'-nucleotidase (AMP) (periplasm) (3NTD7pp), EC 3.1.3.6
   3 AMP + H2O → Adenosine + Phosphate  (periplasm)
   Genes: k141_372_175

3. Adenylate kinase (ADK1), EC 2.7.4.3
   AMP + ATP ⇌ 2 ADP  (cytosol)
   Genes: k141_214_66 or k141_62_5

4. Adentylate kinase (GTP) (ADK3), EC 2.7.4.10, 2.7.4.4
   AMP + GTP ⇌ ADP + GDP  (cytosol)
   Genes: k141_214_66

5. Adenylate cyclase (ADNCYC), EC 4.6.1.1
   ATP → CAMP + Diphosphate  (cytosol)

6. 3',5'-cyclic-nucleotide phosphodiesterase (PDE1), EC 3.1.4.17, 3.1.4.53
   CAMP + H2O → AMP + H+  (cytosol)
   Genes: k141_413_88

7. ADPribose diphosphatase (ADPRDP), EC 3.6.1.13
   ADPribose + H2O → AMP + 2 H+ + Alpha-D-Ribose 5-phosphate  (cytosol)
   Genes: k141_102_26 or k141_331_54

8. AMP nucleosidase (AMPN), EC 3.2.2.4
   AMP + H2O → Adenine + Alpha-D-Ribose 5-phosphate  (cytosol)
   Genes: k141_102_82

9. Adenine deaminase (ADD), EC 3.5.4.2
   Adenine + H2O + H+ → Hypoxanthine + Ammonium  (cytosol)
   Genes: k141_378_71

10. Hypoxanthine phosphoribosyltransferase (Hypoxanthine) (HXPRT), EC 2.4.2.8
   Hypoxanthine + 5-Phospho-alpha-D-ribose 1-diphosphate → IMP + Diphosphate  (cytosol)
   Genes: k141_214_65

11. 5'-nucleotidase (IMP) (NTD11), EC 3.1.3.5, 3.1.3.99
   H2O + IMP → Inosine + Phosphate  (cytosol)
   Genes: k141_372_175

12. Purine-nucleoside phosphorylase (Inosine) (PUNP5), EC 2.4.2.1, 2.4.2.15
   Inosine + Phosphate ⇌ Hypoxanthine + Alpha-D-Ribose 1-phosphate  (cytosol)
   Genes: k141_221_13 or k141_463_24

13. Purine-nucleoside phosphorylase (Deoxyinosine) (PUNP6), EC 2.4.2.1, 2.4.2.4
   Deoxyinosine + Phosphate ⇌ 2-Deoxy-D-ribose 1-phosphate + Hypoxanthine  (cytosol)
   Genes: k141_221_13 or k141_463_24

14. Deoxyuridine phosphorylase (DURIPP), EC 2.4.2.1, 2.4.2.2, 2.4.2.3, 2.4.2.4
   Deoxyuridine + Phosphate ⇌ 2-Deoxy-D-ribose 1-phosphate + Uracil  (cytosol)
   Genes: k141_221_13 or k141_463_24

15. Purine-nucleoside phosphorylase (Deoxyadenosine) (PUNP2), EC 2.4.2.1
   Deoxyadenosine + Phosphate ⇌ 2-Deoxy-D-ribose 1-phosphate + Adenine  (cytosol)
   Genes: k141_221_13 or k141_463_24

16. Purine-nucleoside phosphorylase (Deoxyguanosine) (PUNP4), EC 2.4.2.1, 2.4.2.4
   Deoxyguanosine + Phosphate ⇌ 2-Deoxy-D-ribose 1-phosphate + Guanine  (cytosol)
   Genes: k141_221_13 or k141_463_24

17. Thymidine phosphorylase (TMDPP), EC 2.4.2.2, 2.4.2.4
   Phosphate + Thymidine ⇌ 2-Deoxy-D-ribose 1-phosphate + Thymine  (cytosol)
   Genes: k141_221_13

18. Guanine deaminase (GUAD), EC 3.5.4.3
   Guanine + H2O + H+ → Ammonium + Xanthine  (cytosol)
   Genes: k141_372_164

19. Purine-nucleoside phosphorylase (Xanthosine) (PUNP7), EC 2.4.2.-, 2.4.2.1
   Phosphate + Xanthosine ⇌ Alpha-D-Ribose 1-phosphate + Xanthine  (cytosol)
   Genes: k141_221_13 or k141_463_24

20. Purine-nucleoside phosphorylase (Adenosine) (PUNP1), EC 2.4.2.1
   Adenosine + Phosphate ⇌ Adenine + Alpha-D-Ribose 1-phosphate  (cytosol)
   Genes: k141_221_13 or k141_463_24

21. Adenine phosphoribosyltransferase (ADPT), EC 2.4.2.7, 2.4.2.8
   Adenine + 5-Phospho-alpha-D-ribose 1-diphosphate → AMP + Diphosphate  (cytosol)
   Genes: k141_166_35 or k141_214_65 or k141_23_8

22. Purine-nucleoside phosphorylase (Guanosine) (PUNP3), EC 2.4.2.1, 2.4.2.15
   Guanosine + Phosphate ⇌ Guanine + Alpha-D-Ribose 1-phosphate  (cytosol)
   Genes: k141_221_13 or k141_463_24

23. Guanine phosphoribosyltransferase (GUAPRT), EC 2.4.2.22, 2.4.2.7, 2.4.2.8
   Guanine + 5-Phospho-alpha-D-ribose 1-diphosphate → GMP + Diphosphate  (cytosol)
   Genes: k141_166_35 or k141_214_65 or k141_23_8

24. Guanylate kinase (GMP:ATP) (GK1), EC 2.7.4.8
   ATP + GMP ⇌ ADP + GDP  (cytosol)
   Genes: k141_214_28

25. 5'-nucleotidase (GMP) (NTD9), EC 3.1.3.5
   GMP + H2O → Guanosine + Phosphate  (cytosol)
   Genes: k141_372_175 or k141_390_111

26. Xanthine phosphoribosyltransferase (XPPT), EC 2.4.2.22, 2.4.2.8
   5-Phospho-alpha-D-ribose 1-diphosphate + Xanthine → Diphosphate + Xanthosine 5'-phosphate  (cytosol)
   Genes: k141_214_65 or k141_435_69

27. 5'-nucleotidase (XMP) (NTD10), EC 3.1.3.5
   H2O + Xanthosine 5'-phosphate → Phosphate + Xanthosine  (cytosol)
   Genes: k141_372_175 or k141_390_111

28. Dihydrouracil dehydrogenase (NAD) (DURADx), EC 1.3.1.1
   5,6-dihydrouracil + NAD+ ⇌ H+ + NADH + Uracil  (cytosol)
   Genes: k141_463_35

29. Uracil phosphoribosyltransferase (UPPRT), EC 2.4.2.9
   5-Phospho-alpha-D-ribose 1-diphosphate + Uracil → Diphosphate + UMP  (cytosol)
   Genes: k141_23_99

30. 5'-nucleotidase (UMP) (NTD2), EC 3.1.3.5
   H2O + UMP → Phosphate + Uridine  (cytosol)
   Genes: k141_372_175 or k141_390_111

31. Uridine kinase  ATPUridine (URIK1), EC 2.7.1.213, 2.7.1.48
   ATP + Uridine → ADP + H+ + UMP  (cytosol)
   Genes: k141_186_18 or k141_225_8

32. UMP kinase (UMPK), EC 2.7.4.14, 2.7.4.22, 2.7.4.4
   ATP + UMP ⇌ ADP + UDP  (cytosol)
   Genes: k141_331_58 or k141_372_156 or k141_372_217 or (k141_372_156 and k141_372_217)

33. Uridine kinase (GTP:Uridine) (URIK2), EC 2.7.1.48
   GTP + Uridine → GDP + H+ + UMP  (cytosol)
   Genes: k141_186_18 or k141_225_8

34. Ap4A synthetase (AP4AS), EC 2.7.7
   2 ATP + H+ → P1,P4-Bis(5'-adenosyl) tetraphosphate + Diphosphate  (cytosol)
   Genes: k141_214_52 or k141_248_15

35. Ap4A hydrolase (AP4AH), EC 3.6.1.41
   P1,P4-Bis(5'-adenosyl) tetraphosphate + H2O → 2 ADP + 2 H+  (cytosol)

36. ATP amine hydrolysis (spontaneous) (ATPHs), EC 3.5.4.17, 3.5.4.18
   ATP + H2O + H+ → ITP + Ammonium  (cytosol)
   Genes: none (spontaneous)

37. Adentylate kinase (ITP) (ADK4)
   AMP + ITP ⇌ ADP + IDP  (cytosol)
   Genes: k141_214_66

38. Nucleoside-triphosphatase (ITP) (NTP10), EC 3.6.1.5
   H2O + ITP → H+ + IDP + Phosphate  (cytosol)
   Genes: k141_372_225

39. Nucleoside triphosphate pyrophosphorylase (itp) (NTPP9), EC 3.6.1.-, 3.6.1.8, 3.6.1.9
   H2O + ITP → H+ + IMP + Diphosphate  (cytosol)
   Genes: k141_23_265 or k141_435_113

40. Cytosine deaminase (CSND), EC 3.5.4.1
   Cytosine + H2O + H+ → Ammonium + Uracil  (cytosol)
   Genes: k141_372_210

41. Cytidylate kinase (CMP) (CYTK1), EC 2.7.4.14, 2.7.4.25
   ATP + CMP ⇌ ADP + CDP  (cytosol)
   Genes: k141_331_58 or k141_372_156

42. Nucleoside-diphosphate kinase (ATP:CDP) (NDPK3), EC 2.7.4.6
   ATP + CDP ⇌ ADP + CTP  (cytosol)
   Genes: k141_214_66 or k141_367_13

43. Nucleoside-triphosphatase (CTP) (NTP5), EC 3.6.1.15, 3.6.1.5
   CTP + H2O → CDP + H+ + Phosphate  (cytosol)
   Genes: k141_372_225

44. Pyruvate kinase(4) (PYK4), EC 2.7.1.40
   CDP + H+ + Phosphoenolpyruvate → CTP + Pyruvate  (cytosol)
   Genes: k141_23_23

45. Nucleoside triphosphate pyrophosphorylase (ctp) (NTPP4), EC 3.6.1.65, 3.6.1.8, 3.6.1.9
   CTP + H2O → CMP + H+ + Diphosphate  (cytosol)
   Genes: k141_435_113

46. Ribonucleoside triphosphate reductase  CTP (RNTR3), EC 1.17.4.2
   CTP + Reduced thioredoxin → DCTP + H2O + Oxidized thioredoxin  (cytosol)
   Genes: k141_214_38 or k141_372_205

47. DCTP deaminase (DCTPD), EC 3.5.4.13
   DCTP + H2O + H+ → DUTP + Ammonium  (cytosol)
   Genes: k141_390_8

48. DUTP diphosphatase (DUTPDP), EC 3.6.1.-, 3.6.1.23, 3.6.1.9
   DUTP + H2O → DUMP + H+ + Diphosphate  (cytosol)
   Genes: k141_225_50 or k141_435_113

49. 5'-nucleotidase (dUMP) (NTD1), EC 3.1.3.5, 3.1.3.89
   DUMP + H2O → Deoxyuridine + Phosphate  (cytosol)
   Genes: k141_372_175 or k141_390_111

50. Deoxyuridine kinase (ATP:Deoxyuridine) (DURIK1), EC 2.7.1.145, 2.7.1.21
   ATP + Deoxyuridine → ADP + DUMP + H+  (cytosol)
   Genes: k141_372_251

51. Thymidylate synthase (TMDS), EC 2.1.1.45
   DUMP + 5,10-Methylenetetrahydrofolate → 7,8-Dihydrofolate + DTMP  (cytosol)
   Genes: k141_372_143

52. DTMP kinase (DTMPK), EC 2.7.4.12, 2.7.4.13, 2.7.4.9
   ATP + DTMP ⇌ ADP + DTDP  (cytosol)

53. Nucleoside-diphosphate kinase (ATP:dTDP) (NDPK4), EC 2.7.4.6
   ATP + DTDP ⇌ ADP + DTTP  (cytosol)
   Genes: k141_214_66 or k141_367_13

54. Nucleoside triphosphate pyrophosphorylase (dttp) (NTPP7), EC 3.6.1.19, 3.6.1.9
   DTTP + H2O → DTMP + H+ + Diphosphate  (cytosol)
   Genes: k141_402_36 or k141_435_113

55. 5'-nucleotidase (dTMP) (NTD5), EC 3.1.3.35, 3.1.3.5, 3.1.3.89
   DTMP + H2O → Phosphate + Thymidine  (cytosol)
   Genes: k141_372_175 or k141_390_111

56. Thymidine kinase (ATP:thymidine) (TMDK1), EC 2.7.1.145, 2.7.1.21
   ATP + Thymidine → ADP + DTMP + H+  (cytosol)
   Genes: k141_372_251

57. Uridylate kinase (dUMP) (URIDK2r), EC 2.7.4.13, 2.7.4.4, 2.7.4.9
   ATP + DUMP ⇌ ADP + DUDP  (cytosol)
   Genes: k141_372_156 or k141_372_217 or k141_390_36

58. Nucleoside-diphosphate kinase (ATP:dUDP) (NDPK6), EC 2.7.4.6
   ATP + DUDP ⇌ ADP + DUTP  (cytosol)
   Genes: k141_214_66 or k141_367_13

59. Nucleoside-diphosphate kinase (ATP:dCDP) (NDPK7), EC 2.7.4.6
   ATP + DCDP ⇌ ADP + DCTP  (cytosol)
   Genes: k141_214_66 or k141_367_13

60. Nucleoside triphosphate pyrophosphorylase (dctp) (NTPP3), EC 3.6.1.12, 3.6.1.65, 3.6.1.9
   DCTP + H2O → DCMP + H+ + Diphosphate  (cytosol)
   Genes: k141_435_113

61. Cytidylate kinase (dCMP) (CYTK2), EC 2.7.4.13, 2.7.4.14, 2.7.4.25
   ATP + DCMP ⇌ ADP + DCDP  (cytosol)
   Genes: k141_372_156

62. 5'-nucleotidase (dCMP) (NTD3), EC 3.1.3.5, 3.1.3.89
   DCMP + H2O → Deoxycytidine + Phosphate  (cytosol)
   Genes: k141_372_175 or k141_390_111

63. Deoxycytidine deaminase (DCYTD), EC 3.5.4.5
   Deoxycytidine + H2O + H+ → Deoxyuridine + Ammonium  (cytosol)
   Genes: k141_390_8

64. Ribonucleoside-triphosphate reductase (CTP) (flavodoxin) (RNTR3c)
   CTP + Flavodoxin (reduced) - obsolete → DCTP + Flavodoxin (oxidized) - obsolete + H2O  (cytosol)
   Genes: k141_214_38 or (k141_214_38 and k141_308_12)

65. Ribonucleoside-diphosphate reductase (CDP) (RNDR3), EC 1.17.4.1
   CDP + Reduced thioredoxin → DCDP + H2O + Oxidized thioredoxin  (cytosol)
   Genes: k141_176_88 or k141_186_29 or k141_354_65 or k141_372_205 or k141_9_26 or (k141_176_88 and k141_9_26) or (k141_186_29 and k141_9_26) or (k141_372_205 and k141_9_26) or (k141_9_25 and k141_9_26)

66. Ribonucleoside-diphosphate reductase (CDP) (glutaredoxin) (RNDR3b)
   CDP + Glutaredoxin (reduced) → DCDP + Glutaredoxin (oxidized) + H2O  (cytosol)
   Genes: k141_9_26

67. Diguanylate cyclase (DGUNC)
   2 GTP → Cyclic diguanosine monophosphate + 2 Diphosphate  (cytosol)
   Genes: k141_176_84 or k141_214_50 or k141_23_95 or k141_372_28

68. GTP diphosphohydrolase (GTPH1), EC 3.6.1.5
   GTP + 2 H2O → GMP + 2 H+ + 2 Phosphate  (cytosol)
   Genes: k141_372_180

69. GTP amine hydrolysis (spontaneous) (GTPHs)
   GTP + H2O + H+ → Ammonium + XTP  (cytosol)
   Genes: none (spontaneous)

70. Nucleoside triphosphate pyrophosphorylase (xtp) (NTPP11), EC 3.6.1.-, 3.6.1.66
   H2O + XTP → H+ + Diphosphate + Xanthosine 5'-phosphate  (cytosol)
   Genes: k141_23_265 or k141_435_113

71. Guanylate cyclase (GUACYC), EC 4.6.1.1, 4.6.1.2
   GTP → 3',5'-Cyclic GMP + Diphosphate  (cytosol)
   Genes: k141_181_21 or k141_354_89

72. 3',5'-cyclic-nucleotide phosphodiesterase (PDE4), EC 3.1.4.17, 3.1.4.35
   3',5'-Cyclic GMP + H2O → GMP + H+  (cytosol)
   Genes: k141_413_88

73. Linear diguanylate phosphodiesterase (LDGUNPD)
   5-Phosphoguanylyl(3->5)guanosine + H2O → 2 GMP + H+  (cytosol)

74. Nucleoside-diphosphate kinase (ATP:GDP) (NDPK1), EC 2.7.4.6
   ATP + GDP ⇌ ADP + GTP  (cytosol)
   Genes: k141_214_66 or k141_367_13

75. Nucleoside-diphosphate kinase (ATP:UDP) (NDPK2), EC 2.7.4.6
   ATP + UDP ⇌ ADP + UTP  (cytosol)
   Genes: k141_214_66 or k141_367_13

76. Nucleoside triphosphate pyrophosphorylase (utp) (NTPP8), EC 3.6.1.8, 3.6.1.9
   H2O + UTP → H+ + Diphosphate + UMP  (cytosol)
   Genes: k141_402_36 or k141_435_113

77. Ribonucleoside triphosphate reductase  UTP (RNTR4), EC 1.17.4.2
   Reduced thioredoxin + UTP → DUTP + H2O + Oxidized thioredoxin  (cytosol)
   Genes: k141_214_38 or k141_372_205

78. Ribonucleoside-triphosphate reductase (UTP) (flavodoxin) (RNTR4c)
   Flavodoxin (reduced) - obsolete + UTP → DUTP + Flavodoxin (oxidized) - obsolete + H2O  (cytosol)
   Genes: k141_214_38 or (k141_214_38 and k141_308_12)

79. Nicotinate-nucleotide adenylyltransferase (NNATr), EC 2.7.7.1, 2.7.7.18
   ATP + H+ + Nicotinate D-ribonucleotide ⇌ Deamino-NAD+ + Diphosphate  (cytosol)
   Genes: k141_214_26

80. 5'-nucleotidase (CMP) (NTD4), EC 3.1.3.5, 3.1.3.91
   CMP + H2O → Cytidine + Phosphate  (cytosol)
   Genes: k141_372_175 or k141_390_111

81. Cytidine deaminase (CYTD), EC 3.5.4.5
   Cytidine + H2O + H+ → Ammonium + Uridine  (cytosol)
   Genes: k141_250_136

82. ATP:cytidine 5'-phosphotransferase (CYTDK1), EC 2.7.1.213, 2.7.1.48
   ATP + Cytidine → ADP + CMP + H+  (cytosol)
   Genes: k141_186_18 or k141_225_8

83. Cytidine kinase (GTP) (CYTDK2), EC 2.7.1.213, 2.7.1.48
   Cytidine + GTP → CMP + GDP + H+  (cytosol)
   Genes: k141_186_18 or k141_225_8

84. 5'-nucleotidase (AMP) (NTD7), EC 3.1.3.5
   AMP + H2O → Adenosine + Phosphate  (cytosol)
   Genes: k141_372_175 or k141_390_111

85. Adenosine deaminase (ADA), EC 3.5.4.4
   Adenosine + H2O + H+ → Inosine + Ammonium  (cytosol)
   Genes: k141_103_67 or k141_248_103 or k141_372_210

86. Adenosine kinase (ADNK1), EC 2.7.1.20, 2.7.1.74
   Adenosine + ATP → ADP + AMP + H+  (cytosol)
   Genes: k141_214_66 or k141_429_55

87. Nucleoside-triphosphatase (GTP) (NTP3), EC 3.6.1.15, 3.6.1.5, 3.6.5.1, 3.6.5.2, 3.6.5.3, 3.6.5.4, 3.6.5.5, 3.6.5.6
   GTP + H2O → GDP + H+ + Phosphate  (cytosol)
   Genes: k141_176_45 or k141_372_159 or k141_372_225 or k141_372_235 or k141_372_392 or k141_429_31 or (k141_23_265 and k141_354_81 and k141_429_31 and k141_429_43)

88. Nucleoside triphosphate pyrophosphorylase (gtp) (NTPP2), EC 3.6.1.-, 3.6.1.8, 3.6.1.9
   GTP + H2O → GMP + H+ + Diphosphate  (cytosol)
   Genes: k141_176_69 or k141_435_113 or (k141_9_25 and k141_9_26)

89. Nucleoside triphosphate pyrophosphorylase (atp) (NTPP6), EC 3.6.1.8, 3.6.1.9
   ATP + H2O → AMP + H+ + Diphosphate  (cytosol)
   Genes: k141_435_113

90. Nucleoside triphosphate tripolyhydrolase (NTPTP2)
   GTP + H2O → Guanosine + Inorganic triphosphate  (cytosol)
   Genes: k141_225_51

91. Pyruvate kinase(2) (PYK2), EC 2.7.1.40
   H+ + Phosphoenolpyruvate + UDP → Pyruvate + UTP  (cytosol)
   Genes: k141_23_23

92. Pyruvate kinase(3) (PYK3), EC 2.7.1.40
   GDP + H+ + Phosphoenolpyruvate → GTP + Pyruvate  (cytosol)
   Genes: k141_23_23

93. Ribonucleoside-diphosphate reductase (ADP) (RNDR1), EC 1.17.4.1
   ADP + Reduced thioredoxin → DADP + H2O + Oxidized thioredoxin  (cytosol)
   Genes: k141_176_88 or k141_186_29 or k141_354_65 or k141_372_205 or k141_9_26 or (k141_176_88 and k141_9_26) or (k141_186_29 and k141_9_26) or (k141_372_205 and k141_9_26) or (k141_9_25 and k141_9_26)

94. Deoxyadenylate kinase (DADK), EC 2.7.4.11, 2.7.4.13, 2.7.4.3
   ATP + DAMP ⇌ ADP + DADP  (cytosol)
   Genes: k141_214_66 or k141_62_5

95. Nucleoside-diphosphate kinase (ATP:dADP) (NDPK8), EC 2.7.4.6
   ATP + DADP ⇌ ADP + DATP  (cytosol)
   Genes: k141_214_66 or k141_367_13

96. DATP amine hydrolysis (spontaneous) (DATPHs)
   DATP + H2O + H+ → DITP(4-) + Ammonium  (cytosol)
   Genes: none (spontaneous)

97. Nucleoside-triphosphatase (dITP) (NTP11)
   DITP(4-) + H2O → DIDP; 2'-deoxyinosine-5'-diphosphate(3-) + H+ + Phosphate  (cytosol)
   Genes: k141_23_265

98. Nucleoside triphosphate pyrophosphorylase (ditp) (NTPP10), EC 3.6.1.-, 3.6.1.66
   DITP(4-) + H2O → DIMP C10H12N4O7P + H+ + Diphosphate  (cytosol)
   Genes: k141_23_265 or k141_435_113

99. 5'-nucleotidase (dIMP) (NTD12)
   DIMP C10H12N4O7P + H2O → Deoxyinosine + Phosphate  (cytosol)
   Genes: k141_372_175

100. Nucleoside triphosphate pyrophosphorylase (datp) (NTPP5), EC 3.6.1.19, 3.6.1.9
   DATP + H2O → DAMP + H+ + Diphosphate  (cytosol)
   Genes: k141_435_113

101. 5'-nucleotidase (dAMP) (NTD6), EC 3.1.3.5, 3.1.3.89
   DAMP + H2O → Deoxyadenosine + Phosphate  (cytosol)
   Genes: k141_372_175 or k141_390_111

102. Deoxyadenosine deaminase (DADA), EC 3.5.4.4
   Deoxyadenosine + H2O + H+ → Deoxyinosine + Ammonium  (cytosol)
   Genes: k141_103_67 or k141_248_103 or k141_372_210

103. Ribonucleoside-diphosphate reductase (ADP) (glutaredoxin) (RNDR1b)
   ADP + Glutaredoxin (reduced) → DADP + Glutaredoxin (oxidized) + H2O  (cytosol)
   Genes: k141_9_26

104. Ribonucleoside-diphosphate reductase (GDP) (RNDR2), EC 1.17.4.1
   GDP + Reduced thioredoxin → DGDP + H2O + Oxidized thioredoxin  (cytosol)
   Genes: k141_176_88 or k141_186_29 or k141_354_65 or k141_372_205 or k141_9_26 or (k141_176_88 and k141_9_26) or (k141_186_29 and k141_9_26) or (k141_372_205 and k141_9_26) or (k141_9_25 and k141_9_26)

105. Deoxyguanylate kinase (dGMP:ATP) (DGK1), EC 2.7.4.12, 2.7.4.13, 2.7.4.8
   ATP + DGMP ⇌ ADP + DGDP  (cytosol)
   Genes: k141_214_28

106. Nucleoside-diphosphate kinase (ATP:dGDP) (NDPK5), EC 2.7.4.6
   ATP + DGDP ⇌ ADP + DGTP  (cytosol)
   Genes: k141_214_66 or k141_367_13

107. Nucleoside triphosphate pyrophosphorylase (dgtp) (NTPP1), EC 3.6.1.-, 3.6.1.19, 3.6.1.9
   DGTP + H2O → DGMP + H+ + Diphosphate  (cytosol)
   Genes: k141_176_69 or k141_435_113

108. 5'-nucleotidase (dGMP) (NTD8), EC 3.1.3.5, 3.1.3.89
   DGMP + H2O → Deoxyguanosine + Phosphate  (cytosol)
   Genes: k141_372_175 or k141_390_111

109. Nucleoside triphosphate tripolyhydrolase (NTPTP1), EC 3.1.5.1
   DGTP + H2O → Deoxyguanosine + Inorganic triphosphate  (cytosol)
   Genes: k141_225_51

110. Ribonucleoside-diphosphate reductase (GDP) (glutaredoxin) (RNDR2b)
   GDP + Glutaredoxin (reduced) → DGDP + Glutaredoxin (oxidized) + H2O  (cytosol)
   Genes: k141_9_26

111. Ribonucleoside-diphosphate reductase (UDP) (RNDR4), EC 1.17.4.1
   Reduced thioredoxin + UDP → DUDP + H2O + Oxidized thioredoxin  (cytosol)
   Genes: k141_176_88 or k141_186_29 or k141_354_65 or k141_372_205 or k141_9_26 or (k141_176_88 and k141_9_26) or (k141_186_29 and k141_9_26) or (k141_372_205 and k141_9_26) or (k141_9_25 and k141_9_26)

112. Ribonucleoside-diphosphate reductase (UDP) (glutaredoxin) (RNDR4b)
   Glutaredoxin (reduced) + UDP → DUDP + Glutaredoxin (oxidized) + H2O  (cytosol)
   Genes: k141_9_26

113. Ribonucleoside triphosphate reductase  ATP (RNTR1), EC 1.17.4.2
   ATP + Reduced thioredoxin → DATP + H2O + Oxidized thioredoxin  (cytosol)
   Genes: k141_214_38 or k141_372_205

114. Ribonucleoside-triphosphate reductase (ATP) (flavodoxin) (RNTR1c)
   ATP + Flavodoxin (reduced) - obsolete → DATP + Flavodoxin (oxidized) - obsolete + H2O  (cytosol)
   Genes: k141_214_38 or (k141_214_38 and k141_308_12)

115. Ribonucleoside triphosphate reductase  GTP (RNTR2), EC 1.17.4.2
   GTP + Reduced thioredoxin → DGTP + H2O + Oxidized thioredoxin  (cytosol)
   Genes: k141_214_38 or k141_372_205

116. Ribonucleoside-triphosphate reductase (GTP) (flavodoxin) (RNTR2c)
   Flavodoxin (reduced) - obsolete + GTP → DGTP + Flavodoxin (oxidized) - obsolete + H2O  (cytosol)
   Genes: k141_214_38 or (k141_214_38 and k141_308_12)